One subsystem of 2702.328 (emmamglass/bacterialvaginosis_interactions), a genome-scale metabolic model of Gardnerella vaginalis: 4 reactions and 4 genes.
The model file names no subsystems; reactions are grouped by the subsystem or pathway that their identifiers have in BiGG, VMH, KEGG or MetaCyc, so a group may be only a fragment of its pathway.
Gene identifiers with a prefix, such as hde:HDEF_2129, appear to be sequence matches in KEGG and can belong to other species.

- (R)-S-Lactoylglutathione + H2O ⇌ GSH + D-Lactate + H+ in the cytosol. Glyoxalase Ii (EC 3.1.2.6), encoded by hde:HDEF_2129.
- CoA + Pyruvate ⇌ Formate + Acetyl-CoA in the cytosol. Pyruvate Formate Lyase (EC 2.3.1.54), encoded by gvg:HMPREF0421_20633.
- NTP + Pyruvate ⇌ NDP + Phosphoenolpyruvate + H+ in the cytosol. NTP:pyruvate O2-phosphotransferase (EC 2.7.1.40), encoded by gvg:HMPREF0421_20976.
- H2O + CO2 + Phosphoenolpyruvate ⇌ Oxaloacetate + Phosphate + H+ in the cytosol. Phosphoenolpyruvate Carboxylase (EC 4.1.1.31), encoded by gvh:HMPREF9231_0029.

Genes: hde:HDEF_2129, gvg:HMPREF0421_20633, gvh:HMPREF9231_0029, gvg:HMPREF0421_20976

Subsystem: Pyruvate metabolism